Valine, leucine and isoleucine degradation in an organism or community that the file does not name
Subsystem of bin52.mdl (vicru93/Community-scale-metabolic-modelling-in-AD), a genome-scale metabolic model of an organism or community that the file does not name. It holds 8 reactions and 9 genes.
The model file names no subsystems; reactions are grouped by the subsystem or pathway that their identifiers have in BiGG, VMH, KEGG or MetaCyc, so a group may be only a fragment of its pathway.

reaction | equation | compartment | EC | gene rule | PMID
rxn01575_c0: L-Isoleucine:2-oxoglutarate aminotransferase | 2-Oxoglutarate + L-Isoleucine <=> L-Glutamate + 3MOP | cytosol | 2.6.1.42 | bin52_SPAdes_re-assembly_contigs.fa_assembly.RAST.CDS.497 and bin52_SPAdes_re-assembly_contigs.fa_assembly.RAST.CDS.497_mRNA | -
rxn00903_c0: L-Valine:2-oxoglutarate aminotransferase | 2-Oxoglutarate + L-Valine <=> L-Glutamate + 3-Methyl-2-oxobutanoate | cytosol | 2.6.1.6, 2.6.1.42 | bin52_SPAdes_re-assembly_contigs.fa_assembly.RAST.CDS.497 and bin52_SPAdes_re-assembly_contigs.fa_assembly.RAST.CDS.497_mRNA | -
rxn00806_c0: L-Leucine:2-oxoglutarate aminotransferase | 2-Oxoglutarate + L-Leucine <=> L-Glutamate + 4MOP | cytosol | 2.6.1.67, 2.6.1.6, 2.6.1.42 | bin52_SPAdes_re-assembly_contigs.fa_assembly.RAST.CDS.497 and bin52_SPAdes_re-assembly_contigs.fa_assembly.RAST.CDS.497_mRNA | -
rxn00804_c0: L-leucine:NAD+ oxidoreductase(deaminating) | H2O + NAD + L-Leucine <=> NADH + NH3 + H+ + 4MOP | cytosol | 1.4.1.9 | bin52_SPAdes_re-assembly_contigs.fa_assembly.RAST.CDS.1611_mRNA and bin52_SPAdes_re-assembly_contigs.fa_assembly.RAST.CDS.1611 | -
rxn01045_c0: L-Valine:NAD+ oxidoreductase(deaminating) | H2O + NAD + L-Valine <=> NADH + NH3 + H+ + 3-Methyl-2-oxobutanoate | cytosol | 1.4.1.-, 1.4.1.23, 1.4.1.9 | bin52_SPAdes_re-assembly_contigs.fa_assembly.RAST.CDS.1611_mRNA and bin52_SPAdes_re-assembly_contigs.fa_assembly.RAST.CDS.1611 | -
rxn00602_c0: (R)-Methylmalonyl-CoA CoA-carbonylmutase | Succinyl-CoA => L-methylmalonyl-CoA | cytosol | 5.4.99.2 | bin52_SPAdes_re-assembly_contigs.fa_assembly.RAST.CDS.1016 and bin52_SPAdes_re-assembly_contigs.fa_assembly.RAST.CDS.1016_mRNA | -
rxn01996_c0: Methylmalonyl-CoA epimerase | L-methylmalonyl-CoA <=> D-methylmalonyl-CoA | cytosol | 5.1.99.1 | bin52_SPAdes_re-assembly_contigs.fa_assembly.RAST.CDS.1013_mRNA and bin52_SPAdes_re-assembly_contigs.fa_assembly.RAST.CDS.1013 | -
rxn00676_c0: acetyl-CoA:propanoyl-CoA 2-C-acetyltransferase | Acetyl-CoA + Propionyl-CoA <=> CoA + 2-Methylacetoacetyl-CoA | cytosol | 2.3.1.9, 2.3.1.16 | bin52_SPAdes_re-assembly_contigs.fa_assembly.RAST.CDS.321 | -